Pathway: Phenylalanine, tyrosine and tryptophan biosynthesis - Chlamydia trachomatis L2/434/Bu
KEGG pathway ctb00400
Organism: Chlamydia trachomatis L2/434/Bu (Prokaryotes > Bacteria > Chlamydiota > Chlamydia)
The steps and any description are KEGG's general ones. This genome's genes are matched to them by orthology.
Class: Metabolism > Amino acid metabolism

Shikimate pathway, phosphoenolpyruvate + erythrose-4P => chorismate (module M00022, complete in this genome)
1) Phosphoenolpyruvate + D-Erythrose 4-phosphate => 2-Dehydro-3-deoxy-D-arabino-heptonate 7-phosphate. Phosphoenolpyruvate + D-Erythrose 4-phosphate + H2O <=> 2-Dehydro-3-deoxy-D-arabino-heptonate 7-phosphate + Orthophosphate (R01826, EC 2.5.1.54). Catalysed by 3-deoxy-7-phosphoheptulonate synthase: aroG (CTL0637).
2) 2-Dehydro-3-deoxy-D-arabino-heptonate 7-phosphate => 3-Dehydroquinate. 2-Dehydro-3-deoxy-D-arabino-heptonate 7-phosphate <=> 3-Dehydroquinate + Orthophosphate (R03083, EC 4.2.3.4). Catalysed by 3-dehydroquinate synthase: aroB (CTL0623).
3) 3-Dehydroquinate <=> 3-Dehydroshikimate. 3-Dehydroquinate <=> 3-Dehydroshikimate + H2O (R03084, EC 4.2.1.10). Catalysed by 3-dehydroquinate dehydratase / shikimate dehydrogenase: aroE (CTL0624).
4) 3-Dehydroshikimate <=> Shikimate. Shikimate + NADP+ <=> 3-Dehydroshikimate + NADPH + H+ (R02413, EC 1.1.1.25). Catalysed by 3-dehydroquinate dehydratase / shikimate dehydrogenase: aroE.
5) Shikimate => Shikimate 3-phosphate. ATP + Shikimate <=> ADP + Shikimate 3-phosphate (R02412, EC 2.7.1.71). Catalysed by shikimate kinase: aroL (CTL0621).
6) Shikimate 3-phosphate <=> 5-O-(1-Carboxyvinyl)-3-phosphoshikimate. Phosphoenolpyruvate + Shikimate 3-phosphate <=> Orthophosphate + 5-O-(1-Carboxyvinyl)-3-phosphoshikimate (R03460, EC 2.5.1.19). Catalysed by 3-phosphoshikimate 1-carboxyvinyltransferase: aroA (CTL0620).
7) 5-O-(1-Carboxyvinyl)-3-phosphoshikimate => Chorismate. 5-O-(1-Carboxyvinyl)-3-phosphoshikimate <=> Chorismate + Orthophosphate (R01714, EC 4.2.3.5). Catalysed by chorismate synthase: aroC (CTL0622).

Further reactions
  Indoleglycerol phosphate <=> L-Tryptophan. L-Serine + Indoleglycerol phosphate <=> L-Tryptophan + D-Glyceraldehyde 3-phosphate + H2O (R02722, EC 4.2.1.20). Catalysed by tryptophan synthase alpha chain: trpA (CTL0424); tryptophan synthase beta chain: trpB (CTL0423).
  Phenylpyruvate <=> L-Phenylalanine. L-Phenylalanine + 2-Oxoglutarate <=> Phenylpyruvate + L-Glutamate (R00694, EC 2.6.1.1). Catalysed by aspartate aminotransferase: aspC (CTL0005).
  3-(4-Hydroxyphenyl)pyruvate <=> L-Tyrosine. L-Tyrosine + 2-Oxoglutarate <=> 3-(4-Hydroxyphenyl)pyruvate + L-Glutamate (R00734, EC 2.6.1.1). Catalysed by aspartate aminotransferase: aspC.
  Indoleglycerol phosphate <=> Indole. Indoleglycerol phosphate <=> Indole + D-Glyceraldehyde 3-phosphate (R02340, EC 4.2.1.20). Catalysed by tryptophan synthase alpha chain: trpA; tryptophan synthase beta chain: trpB.
  Indole => L-Tryptophan. L-Serine + Indole <=> L-Tryptophan + H2O (R00674, EC 4.2.1.20). Catalysed by tryptophan synthase alpha chain: trpA; tryptophan synthase beta chain: trpB.

Modules complete in this genome
  Shikimate pathway, phosphoenolpyruvate + erythrose-4P => chorismate (M00022)
